Pathway: Glyoxylate and dicarboxylate metabolism - Pseudonocardia sp. AL041005-10
KEGG pathway psea00630
Organism: Pseudonocardia sp. AL041005-10 (Prokaryotes > Bacteria > Actinomycetota > Pseudonocardia)
Projected from a reference pathway through KEGG orthologs, so not all of it need apply to this organism.
Class: Metabolism > Carbohydrate metabolism

## Propanoyl-CoA metabolism, propanoyl-CoA => succinyl-CoA (module M00741, complete in this genome)
Step 1: Propanoyl-CoA => (S)-Methylmalonyl-CoA. ATP + Propanoyl-CoA + HCO3- <=> ADP + Orthophosphate + (S)-Methylmalonyl-CoA (R01859, EC 6.4.1.3). Catalysed by propionyl-CoA carboxylase beta subunit: WY02_11645; acetyl-CoA/propionyl-CoA/long-chain acyl-CoA carboxylase, biotin carboxylase, biotin carboxyl carrier protein: WY02_04375, WY02_11720; acetyl-CoA/propionyl-CoA carboxylase carboxyl transferase subunit: WY02_00215; acyl-CoA carboxylase epsilon subunit: WY02_11650.
Step 2: (S)-Methylmalonyl-CoA => (R)-Methylmalonyl-CoA. (R)-Methylmalonyl-CoA <=> (S)-Methylmalonyl-CoA (R02765, EC 5.1.99.1). Catalysed by methylmalonyl-CoA/ethylmalonyl-CoA epimerase: WY02_10710.
Step 3: (R)-Methylmalonyl-CoA <=> Succinyl-CoA (R00833, EC 5.4.99.2). Catalysed by methylmalonyl-CoA mutase: WY02_01830, WY02_01835.

## Glyoxylate cycle (module M00012, partly present)
Step 1: Acetyl-CoA + Oxaloacetate <=> Citrate. Citrate + CoA <=> Acetyl-CoA + H2O + Oxaloacetate (R00351, EC 2.3.3.1). Catalysed by citrate synthase: WY02_19335, WY02_19350, WY02_22745, WY02_22750.
Step 2: Citrate <=> cis-Aconitate. Citrate <=> cis-Aconitate + H2O (R01325, EC 4.2.1.3). Catalysed by aconitate hydratase: acnA (WY02_03090).
Step 3: cis-Aconitate <=> Isocitrate. Isocitrate <=> cis-Aconitate + H2O (R01900, EC 4.2.1.3). Catalysed by aconitate hydratase: acnA.
Step 4: Isocitrate => Glyoxylate. Reaction R00479. No gene is listed for this step.
Step 5: Acetyl-CoA + Glyoxylate => (S)-Malate. Reaction R00472 or R00473 then R10612. No gene is listed for this step.
Step 6: (S)-Malate <=> Oxaloacetate. (S)-Malate + NAD+ <=> Oxaloacetate + NADH + H+ (R00342, EC 1.1.1.37). Catalysed by malate dehydrogenase: WY02_27565.

## Further reactions
  Acetyl-CoA => Acetoacetyl-CoA. 2 Acetyl-CoA <=> CoA + Acetoacetyl-CoA (R00238, EC 2.3.1.9). Catalysed by acetyl-CoA C-acetyltransferase: WY02_07980, WY02_10705, WY02_14580, WY02_14790, WY02_19455, WY02_20885, WY02_26555.
  Acetoacetyl-CoA => (R)-3-Hydroxybutanoyl-CoA. (R)-3-Hydroxybutanoyl-CoA + NADP+ <=> Acetoacetyl-CoA + NADPH + H+ (R01977, EC 1.1.1.36). Catalysed by acetoacetyl-CoA reductase: WY02_22725.
  (2S)-Ethylmalonyl-CoA <=> (2R)-Ethylmalonyl-CoA (R09979, EC 5.1.99.1). Catalysed by methylmalonyl-CoA/ethylmalonyl-CoA epimerase: WY02_10710.
  (2R)-Ethylmalonyl-CoA <=> (2S)-Methylsuccinyl-CoA (R09292, EC 5.4.99.63). Catalysed by ethylmalonyl-CoA mutase: WY02_10790.
  2-Phosphoglycolate => Glycolate. 2-Phosphoglycolate + H2O <=> Glycolate + Orthophosphate (R01334, EC 3.1.3.18). Catalysed by phosphoglycolate phosphatase: WY02_06850, WY02_28025.
  Glycolate + Oxygen <=> Glyoxylate + Hydrogen peroxide (R00475, EC 1.1.3.15). Catalysed by glycolate dehydrogenase FAD-linked subunit: WY02_23325, WY02_23660; glycolate dehydrogenase iron-sulfur subunit: WY02_23655.
  Hydrogen peroxide => Oxygen. 2 Hydrogen peroxide <=> Oxygen + 2 H2O (R00009, EC 1.11.1.6). Catalysed by catalase: WY02_18170.
  Glyoxylate + L-Glutamate => 2-Oxoglutarate + Glycine. Glycine + 2-Oxoglutarate <=> Glyoxylate + L-Glutamate (R00372, EC 2.6.1.44, 2.6.1.-). Catalysed by alanine-glyoxylate transaminase / serine-glyoxylate transaminase / serine-pyruvate transaminase: WY02_07025; 2-aminoadipate transaminase: WY02_16360.
  Glyoxylate => Glycine. L-Alanine + Glyoxylate <=> Pyruvate + Glycine (R00369, EC 2.6.1.44, 2.6.1.-). Catalysed by alanine-glyoxylate transaminase / serine-glyoxylate transaminase / serine-pyruvate transaminase: WY02_07025; 2-aminoadipate transaminase: WY02_16360.
  Glycine => L-Serine. 5,10-Methylenetetrahydrofolate + Glycine + H2O <=> Tetrahydrofolate + L-Serine (R00945, EC 2.1.2.1). Catalysed by glycine hydroxymethyltransferase: WY02_10870.
  L-Serine + Glyoxylate <=> Hydroxypyruvate + Glycine (R00588, EC 2.6.1.45). Catalysed by alanine-glyoxylate transaminase / serine-glyoxylate transaminase / serine-pyruvate transaminase: WY02_07025.
  Glycine => Ammonia. Glycine + Tetrahydrofolate + NAD+ <=> 5,10-Methylenetetrahydrofolate + Ammonia + CO2 + NADH + H+ (R01221, EC 1.4.1.27). Catalysed by dihydrolipoyl dehydrogenase: WY02_02545, WY02_05970; glycine cleavage system H protein: WY02_01990.
  Glyoxylate => 2-Hydroxy-3-oxopropanoate. 2 Glyoxylate <=> 2-Hydroxy-3-oxopropanoate + CO2 (R00013, EC 4.1.1.47). Catalysed by tartronate-semialdehyde synthase: WY02_01080.
  Oxalate => Formate. Oxalate <=> Formate + CO2 (R00522, EC 4.1.1.2). Catalysed by oxalate decarboxylase: WY02_08810.
  Glycolate => Glyoxylate. Glycolate + Acceptor <=> Glyoxylate + Reduced acceptor (R00476, EC 1.1.99.14). Catalysed by glycolate dehydrogenase FAD-linked subunit: WY02_23325, WY02_23660; glycolate dehydrogenase iron-sulfur subunit: WY02_23655.
  L-Glutamate => L-Glutamine. ATP + L-Glutamate + Ammonia <=> ADP + Orthophosphate + L-Glutamine (R00253, EC 6.3.1.2). Catalysed by glutamine synthetase: WY02_06075, WY02_06135.
  Hydroxypyruvate <=> 2-Hydroxy-3-oxopropanoate (R01394, EC 5.3.1.22). Catalysed by hydroxypyruvate isomerase: WY02_01090.
  D-Glycerate <=> 2-Hydroxy-3-oxopropanoate. D-Glycerate + NAD+ <=> 2-Hydroxy-3-oxopropanoate + NADH + H+ (R01745, EC 1.1.1.60). Catalysed by 2-hydroxy-3-oxopropionate reductase: WY02_01085.
  D-Glycerate <=> 2-Hydroxy-3-oxopropanoate. D-Glycerate + NADP+ <=> 2-Hydroxy-3-oxopropanoate + NADPH + H+ (R01747, EC 1.1.1.60). Catalysed by 2-hydroxy-3-oxopropionate reductase: WY02_01085.
  D-Glycerate => 2-Phospho-D-glycerate. D-Glycerate + ATP <=> 2-Phospho-D-glycerate + ADP (R08572, EC 2.7.1.165). Catalysed by glycerate 2-kinase: WY02_01075, WY02_05905.
  Acetate => Acetyl-CoA. ATP + Acetate + CoA <=> AMP + Diphosphate + Acetyl-CoA (R00235, EC 6.2.1.1). Catalysed by acetyl-CoA synthetase: WY02_04390, WY02_06960, WY02_19925.
  4-Hydroxy-2-oxoglutarate <=> Pyruvate + Glyoxylate (R00470, EC 4.1.3.42). Catalysed by 2-dehydro-3-deoxyphosphogluconate aldolase / (4S)-4-hydroxy-2-oxoglutarate aldolase: WY02_01565.
  N-Formylderivatives => Formate. Formamide + H2O <=> Formate + Ammonia (R00524, EC 3.5.1.49). Catalysed by formamidase: WY02_05520.
  N-Formylderivatives => Formate. 10-Formyltetrahydrofolate + H2O <=> Formate + Tetrahydrofolate (R00944, EC 3.5.1.10). Catalysed by formyltetrahydrofolate deformylase: WY02_19200, purU (WY02_22390), purU (WY02_25090).
  meso-Tartaric acid <=> 2-Hydroxy-3-oxosuccinate. meso-Tartaric acid + NAD+ <=> 2-Hydroxy-3-oxosuccinate + NADH + H+ (R02545, EC 1.1.1.93). Catalysed by tartrate dehydrogenase/decarboxylase / D-malate dehydrogenase: WY02_19740.
  (R,R)-Tartaric acid <=> 2-Hydroxy-3-oxosuccinate. (R,R)-Tartaric acid + NAD+ <=> 2-Hydroxy-3-oxosuccinate + NADH + H+ (R06180, EC 1.1.1.93). Catalysed by tartrate dehydrogenase/decarboxylase / D-malate dehydrogenase: WY02_19740.

## Compounds on the reference map, across all species
Oxygen; CO2; Ammonia; Pyruvate; Acetyl-CoA; L-Glutamate; 2-Oxoglutarate; Hydrogen peroxide; Acetate; Oxaloacetate; Glycine; Succinate; Glyoxylate; L-Aspartate; Formate; L-Glutamine; L-Serine; Succinyl-CoA; Propanoyl-CoA; Glycerone phosphate; Butanoyl-CoA; (S)-Malate; Citrate; Glycolate; Hydroxypyruvate; 3-Phospho-D-glycerate; Oxalate; D-Glycerate; Glycolaldehyde; Isocitrate; Oxalyl-CoA; Acetoacetyl-CoA; cis-Aconitate; meso-Tartaric acid; 2-Phospho-D-glycerate; (S)-Methylmalonyl-CoA; Formyl-CoA; Crotonoyl-CoA; Pentanoyl-CoA; (R,R)-Tartaric acid; Dihydroxyfumarate; 2-Phosphoglycolate; 4-Hydroxy-2-oxoglutarate; 2-Hydroxy-3-oxopropanoate; D-Ribulose 1,5-bisphosphate; (R)-Methylmalonyl-CoA; Ethylene glycol; Mesaconate; 3-Ethylmalate; 3-Oxalomalate; 3-Propylmalate; Formyl phosphate; 2-Hydroxy-3-oxoadipate; 2-Hydroxy-3-oxosuccinate; trans-2,3-Epoxysuccinate; (R)-3-Hydroxybutanoyl-CoA; L-threo-3-Methylaspartate; L-Malyl-CoA; Iminoaspartate; L-erythro-3-Methylmalyl-CoA; 2-Methylfumaryl-CoA; N-Formylderivatives; (2S)-Ethylmalonyl-CoA; (2S)-Methylsuccinyl-CoA; D-erythro-3-Hydroxyaspartate; (2R)-Ethylmalonyl-CoA; D-Ribulose 1-phosphate

## Modules complete in this genome
  Propanoyl-CoA metabolism, propanoyl-CoA => succinyl-CoA (M00741)

## Related pathways
  Glycolysis / Gluconeogenesis; Citrate cycle (TCA cycle); Pentose phosphate pathway; Ascorbate and aldarate metabolism; Fatty acid degradation; Purine metabolism; Alanine, aspartate and glutamate metabolism; Glycine, serine and threonine metabolism; Cysteine and methionine metabolism; Pyruvate metabolism; Carbon fixation by Calvin cycle; Vitamin B6 metabolism; Nitrogen metabolism
